1437008.3 (emmamglass/PATHGENN): genome-scale metabolic model of Streptococcus pyogenes STAB1102
File 1437008.3.sbml in the GitHub repository emmamglass/PATHGENN.

The model has 880 reactions, 959 metabolites and 578 genes. Metabolites by compartment: cytosol 912, extracellular 47.
The model file names no subsystems; reactions are grouped by the subsystem or pathway that their identifiers have in BiGG, VMH, KEGG or MetaCyc, so a group may be only a fragment of its pathway.

Subsystems (reactions, genes):
- Reactions with no subsystem: 89, 76
- Purine metabolism: 78, 70
- Pyrimidine metabolism: 64, 47
- Exchange and demand reactions: 48, 0
- Transport: 41, 0
- Fatty acid biosynthesis: 36, 13
- Glycolysis / Gluconeogenesis: 26, 32
- Metabolism of xenobiotics by cytochrome P450: 21, 5
- Cysteine and methionine metabolism: 17, 20
- Galactose metabolism: 16, 31
- Pentose phosphate pathway: 15, 21
- Phenylalanine, tyrosine and tryptophan biosynthesis: 14, 18
- One carbon pool by folate: 14, 11
- Arginine and proline metabolism: 13, 15
- Nicotinate and nicotinamide metabolism: 13, 16
- Terpenoid backbone biosynthesis: 12, 11
- Alanine, aspartate and glutamate metabolism: 12, 13
- Starch and sucrose metabolism: 12, 13
- Folate biosynthesis: 12, 9
- Amino sugar and nucleotide sugar metabolism: 12, 13
- Glycerophospholipid metabolism: 11, 9
- Phenylalanine metabolism: 10, 13
- Valine, leucine and isoleucine degradation: 10, 3
- Pantothenate and CoA biosynthesis: 9, 7
- Fatty acid elongation: 9, 5
- Drug metabolism - other enzymes: 9, 10
- Pyruvate metabolism: 9, 19
- Fructose and mannose metabolism: 9, 16
- Ubiquinone and other terpenoid-quinone biosynthesis: 8, 3
- Chloroalkane and chloroalkene degradation: 7, 5
- Streptomycin biosynthesis: 7, 11
- Lysine biosynthesis: 7, 8
- Peptidoglycan biosynthesis: 7, 8
- Methane metabolism: 7, 6
- Glycine, serine and threonine metabolism: 7, 10
- Butanoate metabolism: 6, 6
- Pentose and glucuronate interconversions: 6, 8
- Limonene and pinene degradation: 5, 3
- Tyrosine metabolism: 5, 3
- Glycerolipid metabolism: 5, 8
- Histidine metabolism: 5, 6
- Porphyrin and chlorophyll metabolism: 5, 9
- Selenocompound metabolism: 5, 14
- Propanoate metabolism: 5, 10
- Aminobenzoate degradation: 5, 12
- Chlorocyclohexane and chlorobenzene degradation: 5, 3
- Vitamin B6 metabolism: 5, 3
- Drug metabolism - cytochrome P450: 4, 4
- Riboflavin metabolism: 4, 8
- Inositol phosphate metabolism: 4, 3
- Glutathione metabolism: 4, 4
- Sulfur metabolism: 4, 4
- Benzoate degradation: 4, 3
- Nitrogen metabolism: 4, 7
- Fatty Acid Degradation: 3, 7
- Synthesis and degradation of ketone bodies: 3, 3
- D-Glutamine and D-glutamate metabolism: 3, 4
- Thiamine metabolism: 3, 4
- Nitrotoluene degradation: 3, 2
- Xylene degradation: 3, 3
- D-Alanine metabolism: 3, 4
- Glyoxylate and dicarboxylate metabolism: 3, 4
- Sphingolipid metabolism: 2, 2
- Naphthalene degradation: 2, 3
- Taurine and hypotaurine metabolism: 2, 3
- Lysine degradation: 2, 5
- Lipoic acid metabolism: 2, 3
- Carbon fixation in photosynthetic organisms: 2, 3
- Arachidonic acid metabolism: 2, 2
- Ascorbate and aldarate metabolism: 2, 9
- Styrene degradation: 2, 6
- Tryptophan metabolism: 2, 5
- Cyanoamino acid metabolism: 2, 1
- Phenylpropanoid biosynthesis: 2, 2
- Aminoacyl-tRNA biosynthesis: 2, 3
- Biotin metabolism: 2, 1
- capsaicin biosynthesis: 2, 0
- pyoverdine I biosynthesis: 2, 0
- archaetidylserine and archaetidylethanolamine biosynthesis: 2, 0
- Caprolactam degradation: 1, 2
- Steroid hormone biosynthesis: 1, 1
- Retinol metabolism: 1, 3
- citrate lyase activation: 1, 3
- Biosynthesis of vancomycin group antibiotics: 1, 1
- Biosynthesis of ansamycins: 1, 2
- Lipopolysaccharide biosynthesis: 1, 1
- Citrate cycle (TCA cycle): 1, 2
- pyruvate fermentation to acetate and lactate I: 1, 4
- glycerol degradation V: 1, 4
- Valine, leucine and isoleucine biosynthesis: 1, 1
- molybdenum cofactor biosynthesis: 1, 2
- N-Glycan biosynthesis: 1, 4
- beta-Alanine metabolism: 1, 1
- unsaturated, even numbered fatty acid beta-oxidation: 1, 1
- cyanate degradation: 1, 1
- Glycosphingolipid biosynthesis - ganglio series: 1, 2
- lactose degradation II: 1, 1
- trehalose degradation I (low osmolarity): 1, 1
- superpathway of seleno-compound metabolism: 1, 1
- Biosynthesis of unsaturated fatty acids: 1, 2
- superpathway of cytosolic glycolysis (plants), pyruvate dehydrogenase and TCA cycle: 1, 1
- enterobacterial common antigen biosynthesis: 1, 1
- suberin monomers biosynthesis: 1, 0
- L-lysine biosynthesis I: 1, 0
- assimilatory sulfate reduction II: 1, 0
- nitrate reduction I (denitrification): 1, 0
- Tropane, piperidine and pyridine alkaloid biosynthesis: 1, 0
- poly(ribitol phosphate) wall teichoic acid biosynthesis I (B. subtilis): 1, 0
- L-lysine degradation XI (mammalian): 1, 0
- Bisphenol degradation: 1, 0
- 4-aminophenol degradation: 1, 0
- rubber biosynthesis: 1, 0
- nitrate reduction V (assimilatory): 1, 0
- 2-amino-3-carboxymuconate semialdehyde degradation to glutaryl-CoA: 1, 0
- superpathway of branched chain amino acid biosynthesis: 1, 0
- L-methionine biosynthesis IV (archaea): 1, 0
- iron reduction and absorption: 1, 0
- hydrogen production I: 1, 0
- nitrogen fixation II (flavodoxin): 1, 0
- nitrite-dependent anaerobic methane oxidation: 1, 0

Biomass reaction Biomass Reaction: 0.4 Protein biosynthesis + 0.15 RNA transcription + 0.05 DNA replication + 0.05 Lipid + 0.2 Cell Wall polymer + 0.2 Cofactor Pool + 20 H2O + 20 ATP => Biomass + 20 ADP + 20 Phosphate